Pathway: Microbial metabolism in diverse environments - Paenibacillus graminis (part 2 of 2)
KEGG pathway pgm01120
Organism: Paenibacillus graminis (Prokaryotes > Bacteria > Bacilli > Paenibacillus)
Projected from a reference pathway through KEGG orthologs, so not all of it need apply to this organism.

## Further reactions
(S)-3-Hydroxybutanoyl-CoA <=> Acetoacetyl-CoA. (S)-3-Hydroxybutanoyl-CoA + NADP+ <=> Acetoacetyl-CoA + NADPH + H+ (R01976, EC 1.1.1.157). Catalysed by 3-hydroxybutyryl-CoA dehydrogenase: PGRAT_08070, PGRAT_20630.
L-Glutamate <=> L-Glutamine. 2 L-Glutamate + NADP+ <=> L-Glutamine + 2-Oxoglutarate + NADPH + H+ (R00114, EC 1.4.1.13). Catalysed by glutamate synthase (NADPH) large chain: PGRAT_05795; glutamate synthase (NADPH) small chain: PGRAT_02055, PGRAT_17280.
2-Oxoglutarate <=> Succinyl-CoA. 2-Oxoglutarate + CoA + NAD+ <=> Succinyl-CoA + CO2 + NADH + H+ (R08549, EC 1.2.1.105). Catalysed by 2-oxoglutarate dehydrogenase E1 component: PGRAT_02280; dihydrolipoyl dehydrogenase: PGRAT_17305, PGRAT_21625, PGRAT_22890; 2-oxoglutarate dehydrogenase E2 component (dihydrolipoamide succinyltransferase): PGRAT_02275.
L-Glutamyl-tRNA(Glu) <=> (S)-4-Amino-5-oxopentanoate. L-Glutamyl-tRNA(Glu) + NADPH + H+ <=> (S)-4-Amino-5-oxopentanoate + tRNA(Glu) + NADP+ (R04109, EC 1.2.1.70). Catalysed by glutamyl-tRNA reductase: PGRAT_25870.
(S)-4-Amino-5-oxopentanoate <=> 5-Aminolevulinate. 5-Aminolevulinate <=> (S)-4-Amino-5-oxopentanoate (R02272, EC 5.4.3.8). Catalysed by glutamate-1-semialdehyde 2,1-aminomutase: PGRAT_03540, PGRAT_25835.
5-Aminolevulinate <=> Porphobilinogen. 2 5-Aminolevulinate <=> Porphobilinogen + 2 H2O (R00036, EC 4.2.1.24). Catalysed by porphobilinogen synthase: PGRAT_25840.
Porphobilinogen <=> Hydroxymethylbilane. 4 Porphobilinogen + H2O <=> Hydroxymethylbilane + 4 Ammonia (R00084, EC 2.5.1.61). Catalysed by hydroxymethylbilane synthase: PGRAT_25850.
Hydroxymethylbilane <=> Uroporphyrinogen III. Hydroxymethylbilane <=> Uroporphyrinogen III + H2O (R03165, EC 4.2.1.75). Catalysed by uroporphyrinogen-III synthase: PGRAT_30515; uroporphyrinogen III methyltransferase / synthase: PGRAT_25845.
Uroporphyrinogen III <=> Precorrin 2. 2 S-Adenosyl-L-methionine + Uroporphyrinogen III <=> 2 S-Adenosyl-L-homocysteine + Precorrin 2 (R03194, EC 2.1.1.107). Catalysed by uroporphyrin-III C-methyltransferase: PGRAT_15635; uroporphyrinogen III methyltransferase / synthase: PGRAT_25845.
3-Phospho-D-glycerate <=> 3-Phosphonooxypyruvate. 3-Phospho-D-glycerate + NAD+ <=> 3-Phosphonooxypyruvate + NADH + H+ (R01513, EC 1.1.1.95). Catalysed by D-3-phosphoglycerate dehydrogenase / 2-oxoglutarate reductase: PGRAT_21035.
Glycerone phosphate <=> Methylglyoxal. Glycerone phosphate <=> Methylglyoxal + Orthophosphate (R01016, EC 4.2.3.3). Catalysed by methylglyoxal synthase: PGRAT_20710.
D-Fructose 6-phosphate <=> D-Erythrose 4-phosphate. D-Fructose 6-phosphate + Orthophosphate <=> Acetyl phosphate + D-Erythrose 4-phosphate + H2O (R00761, EC 4.1.2.22). Catalysed by xylulose-5-phosphate/fructose-6-phosphate phosphoketolase: PGRAT_01230.
D-Ribose 5-phosphate <=> 5-Phospho-alpha-D-ribose 1-diphosphate. ATP + D-Ribose 5-phosphate <=> AMP + 5-Phospho-alpha-D-ribose 1-diphosphate (R01049, EC 2.7.6.1). Catalysed by ribose-phosphate pyrophosphokinase: PGRAT_00190, PGRAT_00815.
L-Serine <=> O-Acetyl-L-serine. L-Serine + Acetyl-CoA <=> O-Acetyl-L-serine + CoA (R00586, EC 2.3.1.30). Catalysed by serine O-acetyltransferase: PGRAT_29455.
Hydrogen sulfide + O-Acetyl-L-serine <=> Acetate + L-Cysteine. O-Acetyl-L-serine + Hydrogen sulfide <=> L-Cysteine + Acetate (R00897, EC 2.5.1.47). Catalysed by cysteine synthase: PGRAT_00325, PGRAT_12790, PGRAT_14470.
L-Serine <=> 5,10-Methylenetetrahydromethanopterin. L-Serine + 5,6,7,8-Tetrahydromethanopterin <=> 5,10-Methylenetetrahydromethanopterin + Glycine + H2O (R09099, EC 2.1.2.1). Catalysed by glycine hydroxymethyltransferase: PGRAT_30205.
2-Phospho-D-glycerate <=> 3-Phospho-D-glycerate (R01518, EC 5.4.2.11, 5.4.2.12). Catalysed by 2,3-bisphosphoglycerate-dependent phosphoglycerate mutase: PGRAT_06460, gpmA (PGRAT_26770); 2,3-bisphosphoglycerate-independent phosphoglycerate mutase: PGRAT_00915; 2,3-bisphosphoglycerate-dependent phosphoglycerate mutase: PGRAT_06260.
alpha-D-Glucose 6-phosphate <=> beta-D-Fructose 6-phosphate (R02740, EC 5.3.1.9). Catalysed by glucose-6-phosphate isomerase: PGRAT_07010.
4-Hydroxybenzoate <=> Phenol. 4-Hydroxybenzoate <=> Phenol + CO2 (R01238, EC 4.1.1.61). Catalysed by flavin prenyltransferase: PGRAT_20885; 4-hydroxybenzoate decarboxylase subunit C: PGRAT_27045.
2,3-Dihydroxytoluene <=> 2-Hydroxy-6-keto-2,4-heptadienoate. 2,3-Dihydroxytoluene + Oxygen <=> 2-Hydroxy-6-keto-2,4-heptadienoate (R04089, EC 1.13.11.2). Catalysed by catechol 2,3-dioxygenase: PGRAT_12915.
S-(Hydroxymethyl)glutathione <=> S-Formylglutathione. S-(Hydroxymethyl)glutathione + NAD+ <=> S-Formylglutathione + NADH + H+ (R06983, EC 1.1.1.284). Catalysed by S-(hydroxymethyl)glutathione dehydrogenase / alcohol dehydrogenase: PGRAT_16040, PGRAT_16815.
Coenzyme F420 <=> Reduced coenzyme F420. Coenzyme F420 + Hydrogen <=> Reduced coenzyme F420 (R03025, EC 1.12.98.1). Catalysed by coenzyme F420 hydrogenase subunit beta: PGRAT_08430.
D-Gluconic acid <=> 6-Phospho-D-gluconate. ATP + D-Gluconic acid <=> ADP + 6-Phospho-D-gluconate (R01737, EC 2.7.1.12). Catalysed by gluconokinase: PGRAT_00750.
2-Dehydro-3-deoxy-D-gluconate <=> (4S)-4,6-Dihydroxy-2,5-dioxohexanoate. 2-Dehydro-3-deoxy-D-gluconate + NAD+ <=> (4S)-4,6-Dihydroxy-2,5-dioxohexanoate + NADH + H+ (R01542, EC 1.1.1.127). Catalysed by 2-dehydro-3-deoxy-D-gluconate 5-dehydrogenase: PGRAT_18115.
L-Aspartate 4-semialdehyde <=> (2S,4S)-4-Hydroxy-2,3,4,5-tetrahydrodipicolinate. L-Aspartate 4-semialdehyde + Pyruvate <=> (2S,4S)-4-Hydroxy-2,3,4,5-tetrahydrodipicolinate + H2O (R10147, EC 4.3.3.7). Catalysed by 4-hydroxy-tetrahydrodipicolinate synthase: PGRAT_18190, PGRAT_18325.
L-2,4-Diaminobutanoate <=> 1,3-Diaminopropane. L-2,4-Diaminobutanoate <=> 1,3-Diaminopropane + CO2 (R07650, EC 4.1.1.86). Catalysed by L-2,4-diaminobutyrate decarboxylase: PGRAT_11420.
5-Hydroxyisourate <=> 5-Hydroxy-2-oxo-4-ureido-2,5-dihydro-1H-imidazole-5-carboxylate. 5-Hydroxyisourate + H2O <=> 5-Hydroxy-2-oxo-4-ureido-2,5-dihydro-1H-imidazole-5-carboxylate (R06601, EC 3.5.2.17). Catalysed by 5-hydroxyisourate hydrolase: PGRAT_07695.
(S)-Allantoin <=> Allantoate. (S)-Allantoin + H2O <=> Allantoate (R02425, EC 3.5.2.5). Catalysed by allantoinase: PGRAT_07700.
Ammonia <=> L-Glutamine. ATP + L-Glutamate + Ammonia <=> ADP + Orthophosphate + L-Glutamine (R00253, EC 6.3.1.2). Catalysed by glutamine synthetase: PGRAT_10000, PGRAT_17560.
Allantoate <=> (S)-Ureidoglycine. Allantoate + H2O <=> (S)-Ureidoglycine + Ammonia + CO2 (R02423, EC 3.5.3.9). Catalysed by allantoate deiminase: PGRAT_07705.
Urate <=> 5-Hydroxyisourate. Urate + NADH + H+ + Oxygen <=> 5-Hydroxyisourate + NAD+ + H2O (R09514, EC 1.14.13.113). Catalysed by FAD-dependent urate hydroxylase: PGRAT_11215.
Acrylic acid <=> Acrylamide. Acrylic acid + Ammonia <=> Acrylamide + H2O (R05551, EC 3.5.1.4). Catalysed by amidase: PGRAT_05085, PGRAT_07660, PGRAT_07945, PGRAT_09245, PGRAT_15555.
3'-Phosphoadenylyl sulfate <=> Adenylyl sulfate. 3'-Phosphoadenylyl sulfate + H2O <=> Adenylyl sulfate + Orthophosphate (R00508, EC 3.1.3.7). Catalysed by bifunctional oligoribonuclease and PAP phosphatase NrnA: PGRAT_18385.
O-Succinyl-L-homoserine + Hydrogen sulfide <=> L-Homocysteine + Succinate (R01288, EC 2.5.1.48). Catalysed by cystathionine gamma-synthase: PGRAT_09915.
Nitrogen <=> Ammonia. 16 ATP + Nitrogen + 8 Reduced ferredoxin + 8 H+ + 16 H2O <=> 16 Orthophosphate + 16 ADP + 8 Oxidized ferredoxin + 2 Ammonia + Hydrogen (R05185, EC 1.18.6.1). Catalysed by nitrogenase molybdenum-iron protein alpha chain: PGRAT_26425; nitrogenase iron protein NifH: nifH; nitrogenase molybdenum-iron protein beta chain: PGRAT_26420.
Thiosulfate <=> Sulfite. Thiosulfate + Cyanide ion <=> Sulfite + Thiocyanate (R01931, EC 2.8.1.1). Catalysed by thiosulfate/3-mercaptopyruvate sulfurtransferase: PGRAT_14390.
D-Glucose 1-phosphate <=> UDP-glucose. UTP + D-Glucose 1-phosphate <=> Diphosphate + UDP-glucose (R00289, EC 2.7.7.9). Catalysed by UTP--glucose-1-phosphate uridylyltransferase: PGRAT_03270, PGRAT_05570, PGRAT_29670.
UDP-glucose <=> UDP-glucuronate. UDP-glucose + H2O + 2 NAD+ <=> UDP-glucuronate + 2 NADH + 2 H+ (R00286, EC 1.1.1.22). Catalysed by UDPglucose 6-dehydrogenase: PGRAT_05625, PGRAT_25965.
Ethanol <=> Acetaldehyde. Ethanol + NADP+ <=> Acetaldehyde + NADPH + H+ (R00746, EC 1.1.1.2). Catalysed by alcohol dehydrogenase (NADP+): PGRAT_16200.
Ethanol <=> Acetaldehyde. Ethanol + NAD+ <=> Acetaldehyde + NADH + H+ (R00754, EC 1.1.1.1). Catalysed by S-(hydroxymethyl)glutathione dehydrogenase / alcohol dehydrogenase: PGRAT_16040, PGRAT_16815; acetaldehyde dehydrogenase / alcohol dehydrogenase: PGRAT_00990, PGRAT_21980.
D-Fructose 1-phosphate <=> Glycerone phosphate. D-Fructose 1-phosphate <=> Glycerone phosphate + D-Glyceraldehyde (R02568, EC 4.1.2.13). Catalysed by fructose-bisphosphate aldolase, class I: PGRAT_11030; fructose-bisphosphate aldolase, class II: PGRAT_00600, PGRAT_23520, PGRAT_23800.
alpha-D-Glucose <=> beta-D-Glucose (R01602, EC 5.1.3.3). Catalysed by aldose 1-epimerase: PGRAT_13645, PGRAT_27130.
beta-D-Glucose <=> beta-D-Glucose 6-phosphate. ATP + beta-D-Glucose <=> ADP + beta-D-Glucose 6-phosphate (R01600, EC 2.7.1.2). Catalysed by glucokinase: PGRAT_00845.
alpha-D-Glucose <=> alpha-D-Glucose 6-phosphate. ATP + alpha-D-Glucose <=> ADP + alpha-D-Glucose 6-phosphate (R01786, EC 2.7.1.2). Catalysed by glucokinase: PGRAT_00845.
D-Glucose 1-phosphate <=> alpha-D-Glucose 6-phosphate (R00959, EC 5.4.2.2). Catalysed by phosphoglucomutase: PGRAT_30090.
Butanal <=> Butanoyl-CoA. Butanal + CoA + NAD+ <=> Butanoyl-CoA + NADH + H+ (R01172, EC 1.2.1.10). Catalysed by acetaldehyde dehydrogenase / alcohol dehydrogenase: PGRAT_00990, PGRAT_21980.
Butanoyl-CoA <=> Crotonoyl-CoA. Butanoyl-CoA + NAD+ <=> Crotonoyl-CoA + NADH + H+ (R01171, EC 1.3.1.44). Catalysed by enoyl-[acyl-carrier protein] reductase / trans-2-enoyl-CoA reductase (NAD+): PGRAT_25500.
myo-Inositol <=> 2,4,6/3,5-Pentahydroxycyclohexanone. myo-Inositol + NAD+ <=> 2,4,6/3,5-Pentahydroxycyclohexanone + NADH + H+ (R01183, EC 1.1.1.18). Catalysed by myo-inositol 2-dehydrogenase / D-chiro-inositol 1-dehydrogenase: PGRAT_30595.
D-Glucuronate <=> D-Fructuronate (R01482, EC 5.3.1.12). Catalysed by glucuronate isomerase: PGRAT_22325, PGRAT_22625.
L-Homoserine <=> O-Phospho-L-homoserine. ATP + L-Homoserine <=> ADP + O-Phospho-L-homoserine (R01771, EC 2.7.1.39). Catalysed by homoserine kinase: PGRAT_25650.
O-Phospho-L-homoserine <=> L-Threonine. O-Phospho-L-homoserine + H2O <=> L-Threonine + Orthophosphate (R01466, EC 4.2.3.1). Catalysed by threonine synthase: PGRAT_04950.
L-Homoserine <=> L-Aspartate 4-semialdehyde. L-Homoserine + NAD+ <=> L-Aspartate 4-semialdehyde + NADH + H+ (R01773, EC 1.1.1.3). Catalysed by homoserine dehydrogenase: PGRAT_25655.
L-Homoserine <=> L-Aspartate 4-semialdehyde. L-Homoserine + NADP+ <=> L-Aspartate 4-semialdehyde + NADPH + H+ (R01775, EC 1.1.1.3). Catalysed by homoserine dehydrogenase: PGRAT_25655.
L-Homoserine <=> O-Succinyl-L-homoserine. Succinyl-CoA + L-Homoserine <=> CoA + O-Succinyl-L-homoserine (R01777, EC 2.3.1.46). Catalysed by homoserine O-succinyltransferase/O-acetyltransferase: PGRAT_09910.
Pectin <=> Pectate. Pectin + n H2O <=> n Methanol + Pectate (R02362, EC 3.1.1.11). Catalysed by pectinesterase: PGRAT_10625.
L-Rhamnose <=> L-Rhamnulose (R02437, EC 5.3.1.14). Catalysed by L-rhamnose isomerase: PGRAT_17890.
L-Rhamnulose <=> L-Rhamnulose 1-phosphate. ATP + L-Rhamnulose <=> ADP + L-Rhamnulose 1-phosphate (R03014, EC 2.7.1.5). Catalysed by rhamnulokinase: PGRAT_12460, PGRAT_17895.
L-Rhamnulose 1-phosphate <=> (S)-Lactaldehyde + Glycerone phosphate. L-Rhamnulose 1-phosphate <=> Glycerone phosphate + (S)-Lactaldehyde (R02263, EC 4.1.2.19). Catalysed by rhamnulose-1-phosphate aldolase: PGRAT_17885.
(S)-Lactaldehyde <=> (S)-Lactate. (S)-Lactaldehyde + NAD+ + H2O <=> (S)-Lactate + NADH + H+ (R01446, EC 1.2.1.22). Catalysed by lactaldehyde dehydrogenase / glycolaldehyde dehydrogenase: PGRAT_22825.
(S)-Lactate <=> Pyruvate. (S)-Lactate + NAD+ <=> Pyruvate + NADH + H+ (R00703, EC 1.1.1.27). Catalysed by L-lactate dehydrogenase: ldh (PGRAT_02495), PGRAT_16950.
D-Mannonate <=> D-Fructuronate. D-Mannonate + NAD+ <=> D-Fructuronate + NADH + H+ (R02454, EC 1.1.1.57). Catalysed by fructuronate reductase: PGRAT_22630.
N-Succinyl-LL-2,6-diaminoheptanedioate <=> LL-2,6-Diaminoheptanedioate. N-Succinyl-LL-2,6-diaminoheptanedioate + H2O <=> Succinate + LL-2,6-Diaminoheptanedioate (R02734, EC 3.5.1.18). Catalysed by succinyl-diaminopimelate desuccinylase: PGRAT_21480.
LL-2,6-Diaminoheptanedioate <=> meso-2,6-Diaminoheptanedioate (R02735, EC 5.1.1.7). Catalysed by diaminopimelate epimerase: PGRAT_13450.
meso-2,6-Diaminoheptanedioate <=> L-Lysine. meso-2,6-Diaminoheptanedioate <=> L-Lysine + CO2 (R00451, EC 4.1.1.20). Catalysed by diaminopimelate decarboxylase: PGRAT_21230.
L-Fucose <=> L-Fuculose (R03163, EC 5.3.1.25, 5.3.1.3). Catalysed by L-fucose/D-arabinose isomerase: fucI (PGRAT_12455).
L-Fuculose 1-phosphate <=> (S)-Lactaldehyde + Glycerone phosphate. L-Fuculose 1-phosphate <=> Glycerone phosphate + (S)-Lactaldehyde (R02262, EC 4.1.2.17). Catalysed by L-fuculose-phosphate aldolase: PGRAT_12465.
D-Fructose <=> D-Fructose 1-phosphate. Protein N(pi)-phospho-L-histidine + D-Fructose <=> Protein histidine + D-Fructose 1-phosphate (R03232, EC 2.7.1.202). Catalysed by fructose PTS system EIIBC or EIIC component: PGRAT_22215.
2-Carboxy-2,5-dihydro-5-oxofuran-2-acetate <=> 2-Oxo-2,3-dihydrofuran-5-acetate. 2-Carboxy-2,5-dihydro-5-oxofuran-2-acetate <=> 2-Oxo-2,3-dihydrofuran-5-acetate + CO2 (R03470, EC 4.1.1.44). Catalysed by 4-carboxymuconolactone decarboxylase: PGRAT_04875, PGRAT_12255, PGRAT_21060.
O-Phospho-L-serine <=> 3-Phosphonooxypyruvate. O-Phospho-L-serine + 2-Oxoglutarate <=> 3-Phosphonooxypyruvate + L-Glutamate (R04173, EC 2.6.1.52). Catalysed by phosphoserine aminotransferase: PGRAT_10020.
2,3,4,5-Tetrahydrodipicolinate <=> (2S,4S)-4-Hydroxy-2,3,4,5-tetrahydrodipicolinate. 2,3,4,5-Tetrahydrodipicolinate + NAD+ + H2O <=> (2S,4S)-4-Hydroxy-2,3,4,5-tetrahydrodipicolinate + NADH + H+ (R04198, EC 1.17.1.8). Catalysed by 4-hydroxy-tetrahydrodipicolinate reductase: PGRAT_20715.
2,3,4,5-Tetrahydrodipicolinate <=> (2S,4S)-4-Hydroxy-2,3,4,5-tetrahydrodipicolinate. 2,3,4,5-Tetrahydrodipicolinate + NADP+ + H2O <=> (2S,4S)-4-Hydroxy-2,3,4,5-tetrahydrodipicolinate + NADPH + H+ (R04199, EC 1.17.1.8). Catalysed by 4-hydroxy-tetrahydrodipicolinate reductase: PGRAT_20715.
N-Succinyl-LL-2,6-diaminoheptanedioate <=> N-Succinyl-2-L-amino-6-oxoheptanedioate. N-Succinyl-LL-2,6-diaminoheptanedioate + 2-Oxoglutarate <=> N-Succinyl-2-L-amino-6-oxoheptanedioate + L-Glutamate (R04475, EC 2.6.1.17). Catalysed by acetylornithine/N-succinyldiaminopimelate aminotransferase: PGRAT_29855.
3-Sulfocatechol <=> 2-Hydroxymuconate. 3-Sulfocatechol + Oxygen + H2O <=> 2-Hydroxymuconate + Sulfite (R07795, EC 1.13.11.2). Catalysed by catechol 2,3-dioxygenase: PGRAT_12915.
Chloroacetaldehyde <=> Chloroacetic acid. Chloroacetaldehyde + NAD+ + H2O <=> Chloroacetic acid + NADH + H+ (R05286, EC 1.2.1.3). Catalysed by aldehyde dehydrogenase (NAD+): PGRAT_30950.
Chloroacetic acid <=> Glycolate. Chloroacetic acid + H2O <=> Glycolate + Hydrochloric acid (R05287, EC 3.8.1.2). Catalysed by 2-haloacid dehalogenase: PGRAT_05435.
trans-3-Chloro-2-propene-1-ol <=> trans-3-Chloroallyl aldehyde. trans-3-Chloro-2-propene-1-ol + NAD+ <=> trans-3-Chloroallyl aldehyde + NADH + H+ (R05233, EC 1.1.1.1). Catalysed by S-(hydroxymethyl)glutathione dehydrogenase / alcohol dehydrogenase: PGRAT_16040, PGRAT_16815; acetaldehyde dehydrogenase / alcohol dehydrogenase: PGRAT_00990, PGRAT_21980.
trans-3-Chloroallyl aldehyde <=> trans-3-Chloroacrylic acid. trans-3-Chloroallyl aldehyde + H2O <=> trans-3-Chloroacrylic acid + 2 H+ (R05237, EC 1.2.1.3). Catalysed by aldehyde dehydrogenase (NAD+): PGRAT_30950.
cis-3-Chloro-2-propene-1-ol <=> cis-3-Chloroallyl aldehyde. cis-3-Chloro-2-propene-1-ol + NAD+ <=> cis-3-Chloroallyl aldehyde + NADH + H+ (R05234, EC 1.1.1.1). Catalysed by S-(hydroxymethyl)glutathione dehydrogenase / alcohol dehydrogenase: PGRAT_16040, PGRAT_16815; acetaldehyde dehydrogenase / alcohol dehydrogenase: PGRAT_00990, PGRAT_21980.
cis-3-Chloroallyl aldehyde <=> cis-3-Chloroacrylic acid. cis-3-Chloroallyl aldehyde + H2O <=> cis-3-Chloroacrylic acid + 2 H+ (R05238, EC 1.2.1.3). Catalysed by aldehyde dehydrogenase (NAD+): PGRAT_30950.
3-Vinylcatechol <=> 2-Hydroxy-6-oxoocta-2,4,7-trienoate. 3-Vinylcatechol + Oxygen <=> 2-Hydroxy-6-oxoocta-2,4,7-trienoate (R05404, EC 1.13.11.2). Catalysed by catechol 2,3-dioxygenase: PGRAT_12915.
Phenylpropanoate <=> trans-Cinnamate. Phenylpropanoate + NAD+ <=> trans-Cinnamate + NADH + H+ (R02252, EC 1.3.1.31). Catalysed by 2-enoate reductase: PGRAT_12400.
4-Chlorocatechol <=> 5-Chloro-2-hydroxymuconic semialdehyde. 4-Chlorocatechol + Oxygen <=> 5-Chloro-2-hydroxymuconic semialdehyde (R05406, EC 1.13.11.2). Catalysed by catechol 2,3-dioxygenase: PGRAT_12915.
D-Mannonate <=> 2-Dehydro-3-deoxy-D-gluconate. D-Mannonate <=> 2-Dehydro-3-deoxy-D-gluconate + H2O (R05606, EC 4.2.1.8). Catalysed by mannonate dehydratase: PGRAT_22635.
1-Hydroxymethylnaphthalene <=> 1-Naphthaldehyde. 1-Hydroxymethylnaphthalene + NAD+ <=> 1-Naphthaldehyde + NADH + H+ (R06917, EC 1.1.1.1). Catalysed by S-(hydroxymethyl)glutathione dehydrogenase / alcohol dehydrogenase: PGRAT_16040, PGRAT_16815; acetaldehyde dehydrogenase / alcohol dehydrogenase: PGRAT_00990, PGRAT_21980.
(2-Naphthyl)methanol <=> 2-Naphthaldehyde. (2-Naphthyl)methanol + NAD+ <=> 2-Naphthaldehyde + NADH + H+ (R06927, EC 1.1.1.1). Catalysed by S-(hydroxymethyl)glutathione dehydrogenase / alcohol dehydrogenase: PGRAT_16040, PGRAT_16815; acetaldehyde dehydrogenase / alcohol dehydrogenase: PGRAT_00990, PGRAT_21980.
2-Phenylacetamide <=> Phenylacetic acid. 2-Phenylacetamide + H2O <=> Phenylacetic acid + Ammonia (R02540, EC 3.5.1.4). Catalysed by amidase: PGRAT_05085, PGRAT_07660, PGRAT_07945, PGRAT_09245, PGRAT_15555.
3-Hydroxy-5-oxohexanoate <=> 3-Hydroxy-5-oxohexanoyl-CoA. 3-Hydroxy-5-oxohexanoate + Acetyl-CoA <=> 3-Hydroxy-5-oxohexanoyl-CoA + Acetate (R07832, EC 2.8.3.8). Catalysed by acetate CoA/acetoacetate CoA-transferase alpha subunit: PGRAT_02170; acetate CoA/acetoacetate CoA-transferase beta subunit: PGRAT_02165.
Benzamide <=> Benzoate. Benzamide + H2O <=> Benzoate + Ammonia (R05590, EC 3.5.1.4). Catalysed by amidase: PGRAT_05085, PGRAT_07660, PGRAT_07945, PGRAT_09245, PGRAT_15555.
2,4-Diamino-6-nitrotoluene <=> 2,4-Diamino-6-hydroxylaminotoluene (R08034, EC 1.2.7.1). Catalysed by pyruvate ferredoxin oxidoreductase alpha subunit: PGRAT_17840; pyruvate ferredoxin oxidoreductase gamma subunit: PGRAT_17845.
L-Fucono-1,5-lactone <=> L-Fuconate. L-Fucono-1,5-lactone + H2O <=> L-Fuconate (R10689, EC 3.1.1.120). Catalysed by L-fucono-1,5-lactonase: PGRAT_23165.
Gallate <=> 1,2,3-Trihydroxybenzene. Gallate <=> 1,2,3-Trihydroxybenzene + CO2 (R03247, EC 4.1.1.59). Catalysed by gallate decarboxylase subunit D: PGRAT_17115.
1D-chiro-Inositol <=> 1-Keto-D-chiro-inositol. 1D-chiro-Inositol + NAD+ <=> 1-Keto-D-chiro-inositol + NADH + H+ (R09951, EC 1.1.1.369). Catalysed by myo-inositol 2-dehydrogenase / D-chiro-inositol 1-dehydrogenase: PGRAT_30595.
scyllo-Inositol <=> 2,4,6/3,5-Pentahydroxycyclohexanone. scyllo-Inositol + NADP+ <=> 2,4,6/3,5-Pentahydroxycyclohexanone + NADPH + H+ (R09954, EC 1.1.1.-). Catalysed by scyllo-inositol 2-dehydrogenase (NADP+): PGRAT_04975.
Methanesulfonic acid <=> Sulfite. Methanesulfonic acid + Reduced FMN + Oxygen <=> FMN + Sulfite + H2O + Formaldehyde (R10206, EC 1.14.14.34, 1.14.14.5). Catalysed by FMN reductase: PGRAT_02715.
Oxamate <=> Ammonia + Oxalate. Oxamate + H2O <=> Oxalate + Ammonia (R11617, EC 3.5.1.126). Catalysed by oxamate amidohydrolase: PGRAT_07650.

## Other genes on the map
PGRAT_18105: 5-keto-4-deoxyuronate isomerase [K01815; EC 5.3.1.17]
PGRAT_12470: fucose isomerase [K02431; EC 5.1.3.29]
PGRAT_20930: ferredoxin [K04755]

## Modules complete in this genome
Formaldehyde assimilation, ribulose monophosphate pathway (M00345)
Pentose phosphate pathway (Pentose phosphate cycle) (M00004)
Pentose phosphate pathway, oxidative phase, glucose-6P => ribulose-5P (M00006)
Pentose phosphate pathway, non-oxidative phase, fructose-6P => ribose-5P (M00007)
Assimilatory sulfate reduction, sulfate => H2S (M00176)
Galacturonate degradation, bacteria, galacturonate => pyruvate + glyceraldehyde-3P (M00631)
Phosphate acetyltransferase-acetate kinase pathway, acetyl-CoA => acetate (M00579)
Pentose phosphate pathway, archaea, fructose-6P => ribose-5P (M00580)
CAM (Crassulacean acid metabolism), dark (M00168)
Nitrogen fixation, nitrogen => ammonia (M00175)

## Related pathways
Glycolysis / Gluconeogenesis; Citrate cycle (TCA cycle); Pentose phosphate pathway; Fructose and mannose metabolism; Ascorbate and aldarate metabolism; Purine metabolism; Glycine, serine and threonine metabolism; Lysine biosynthesis; Lysine degradation; Tyrosine metabolism; Phenylalanine metabolism; Chlorocyclohexane and chlorobenzene degradation; Benzoate degradation; Inositol phosphate metabolism; Pyruvate metabolism; Xylene degradation; Chloroalkane and chloroalkene degradation; Naphthalene degradation; Aminobenzoate degradation; Glyoxylate and dicarboxylate metabolism; Styrene degradation; Methane metabolism; Carbon fixation by Calvin cycle; Other carbon fixation pathways; Vitamin B6 metabolism; Nicotinate and nicotinamide metabolism; Limonene degradation; Nitrogen metabolism; Sulfur metabolism
